Galactose metabolism in Dermacoccus nishinomiyaensis
Subsystem of Dermacoccus_nishinomiyaensis (opencobra/cobratoolbox), a genome-scale metabolic model of Dermacoccus nishinomiyaensis. It holds 5 reactions and 5 genes.

- ATP + D-Galactose => ADP + (2R,3R,4S,5R,6R)-3,4,5-trihydroxy-6-(hydroxymethyl)oxan-2-yl phosphate + H+ in the cytosol. Galactokinase, encoded by g.244937.CDS.409.
- (2R,3R,4S,5R,6R)-3,4,5-trihydroxy-6-(hydroxymethyl)oxan-2-yl phosphate + H+ + UTP <=> Diphosphate + UDP-D-galactose(2-) in the cytosol. Galactose-1-Phosphate Uridylyltransferase (EC 2.7.7.10, 2.7.7.64), encoded by g.244937.CDS.867.
- UDPglucose <=> UDP-D-galactose(2-) in the cytosol. UDPglucose 4-Epimerase (EC 5.1.3.2), encoded by g.244937.CDS.2329 or g.244937.CDS.673.
- (2R,3R,4S,5R,6R)-3,4,5-trihydroxy-6-(hydroxymethyl)oxan-2-yl phosphate + UDPglucose <=> D-Glucose 1-phosphate + UDP-D-galactose(2-) in the cytosol. UDPglucose-Hexose-1-Phosphate Uridylyltransferase (EC 2.7.7.12), no gene assigned.
- D-Glucose 1-phosphate + H+ + UTP <=> Diphosphate + UDPglucose in the cytosol. UTP-Glucose-1-Phosphate Uridylyltransferase, encoded by g.244937.CDS.2434.

Genes: g.244937.CDS.409, g.244937.CDS.867, g.244937.CDS.2434, g.244937.CDS.2329, g.244937.CDS.673